1122992.3 (emmamglass/bacterialvaginosis_interactions): Lysine biosynthesis
Organism: Hoylesella timonensis 4401737 = DSM 22865 = JCM 15640
9 reactions and 11 genes.
The model file names no subsystems; reactions are grouped by the subsystem or pathway that their identifiers have in BiGG, VMH, KEGG or MetaCyc, so a group may be only a fragment of its pathway.
Gene identifiers with a prefix, such as peo:AS203_07010, appear to be sequence matches in KEGG and can belong to other species.

reaction | equation | compartment | EC | gene rule | PMID
rxn01991_c: meso-2,6-diaminoheptanedioate:NADP+ oxidoreductase (deaminating) | meso-2,6-Diaminopimelate + H2O + NADP <=> L-2-Amino-6-oxopimelate + NADPH + NH3 + H+ | cytosol | 1.4.1.16 | peo:AS203_07010 | -
rxn02011_c: Udp-N-Acetylmuramoyl-L-Alanyl-D-Glutamate:(L)-Meso-2,6-Diaminoheptanedioate Gamma-Ligase (Adp-Forming) | ATP + meso-2,6-Diaminopimelate + UDP-N-acetylmuramoyl-L-alanyl-D-glutamate => UDP-N-acetylmuramoyl-L-alanyl-D-gamma-glutamyl-meso-2-6-diaminopimelate + ADP + Phosphate + H+ | cytosol | 6.3.2.13 | smur:BWP33_05770 or poc:NCTC13071_02624 | -
rxn13914_c: UDP-N-acetylmuramoyl-L-alanyl-D-glutamyl-meso-2,6-diaminopimeloyl-D-alanyl-D-alanine synthetase | Ala-Ala + UDP-N-acetylmuramoyl-L-alanyl-D-gamma-glutamyl-meso-2-6-diaminopimelate + ATP <=> UDP-N-acetylmuramoyl-L-alanyl-D-glutamyl-6-carboxy-L-lysyl-D-alanyl- D-alanine + ADP + Phosphate + H+ | cytosol | 6.3.2.10, 6.3.2.15 | peo:AS203_10030 or net:Neut_0908 or hmo:HM1_1592 | -
rxn27788_c: DAP-decarboxylase | H+ + meso-2,6-Diaminopimelate => L-Lysine + CO2 | cytosol | 4.1.1.20 | poc:NCTC13071_01585 | -
rxn00510_c: N6-(L-1,3-Dicarboxypropyl)-L-Lysine:Nad+ Oxidoreductase (L-Lysine-Forming) | Saccharopine + H2O + NAD <=> NADH + 2-Oxoglutarate + L-Lysine + H+ | cytosol | 1.5.1.7 | peo:AS203_09670 | -
rxn24414_c: Ll-Dap Aminotransferase | LL-2,6-Diaminopimelate + 2-Oxoglutarate => tetrahydrodipicolinate + H2O + L-Glutamate + H+ | cytosol | 2.6.1.83 | poc:NCTC13071_01270 | -
rxn27816_c: (S)-2,3,4,5-tetrahydropyridine-2,6-dicarboxylate:NAD(P)+ oxidoreductase | NAD + tetrahydrodipicolinate <=> Dihydrodipicolinate + NADH + H+ | cytosol | 1.3.1.26 | peo:AS203_00085 | -
rxn27815_c: (S)-2,3,4,5-tetrahydropyridine-2,6-dicarboxylate:NAD(P)+ oxidoreductase | NADP + tetrahydrodipicolinate <=> NADPH + H+ + Dihydrodipicolinate | cytosol | 1.3.1.26 | peo:AS203_00085 | -
rxn01973_c: N-Succinyl-LL-2,6-diaminoheptanedioate amidohydrolase | N-Succinyl-L-2,6-diaminopimelate + H2O <=> Succinate + LL-2,6-Diaminopimelate | cytosol | 3.5.1.18 | sanc:SANR_1628 | -

Genes: peo:AS203_10030, net:Neut_0908, hmo:HM1_1592, peo:AS203_07010, poc:NCTC13071_01270, smur:BWP33_05770, poc:NCTC13071_02624, poc:NCTC13071_01585, sanc:SANR_1628, peo:AS203_09670, peo:AS203_00085